Pentose phosphate pathway in Streptococcus agalactiae FSL S3 337
Subsystem of AGORA2 Streptococcus agalactiae FSL S3 337, a genome-scale metabolic model of Streptococcus agalactiae FSL S3 337, version 2.01. It holds 19 reactions and 27 genes.

1. 5-dehydro-D-gluconate reductase, EC 1.1.1.69
   5-Dehydro-D-gluconate + H+ + NADPH ⇌ D-gluconate + NADP+  (cytosol)
   Genes: WP_000139169.1

2. Deoxyribokinase, EC 2.7.1.15
   ATP + 2-deoxy-D-ribose → 2-deoxy-D-ribose 5-phosphate(2-) + ADP + H+  (cytosol)
   Genes: WP_000065863.1 or SAG0037_RS111770

3. 2-Deoxy-D-ribose-5-phosphate acetaldehyde-lyase, EC 4.1.2.4
   2-deoxy-D-ribose 5-phosphate(2-) ⇌ Acetaldehyde + Glyceraldehyde 3-phosphate  (cytosol)
   Genes: SAG0037_RS117685

4. 2-dehydro-3-deoxy-D-gluconate-6-phosphate, EC 4.1.2.14
   2-Dehydro-3-deoxy-D-gluconate 6-phosphate ⇌ Glyceraldehyde 3-phosphate + Pyruvate  (cytosol)
   Genes: 1154795.3.1584_1.peg or 1154795.3.987_1.peg

5. Transaldolase, EC 2.2.1.2
   Glyceraldehyde 3-phosphate + Sedoheptulose 7-phosphate ⇌ D-Erythrose 4-phosphate + D-Fructose 6-phosphate  (cytosol)
   Genes: 1154795.3.943_41.peg

6. Sedoheptulose 1,7-bisphosphate D-glyceraldehyde-3-phosphate-lyase, EC 4.1.2.13
   Sedoheptulose 1,7-bisphosphate ⇌ Dihydroxyacetone phosphate + D-Erythrose 4-phosphate  (cytosol)
   Genes: SAG0037_RS111810

7. Transketolase, EC 2.2.1.1
   D-Erythrose 4-phosphate + D-xylulose 5-phosphate(2-) ⇌ D-Fructose 6-phosphate + Glyceraldehyde 3-phosphate  (cytosol)
   Genes: 1154795.3.69_43.peg or 1154795.3.70_44.peg or 1154795.3.859_42.peg

8. Transketolase, EC 2.2.1.1
   alpha-D-Ribose 5-phosphate + D-xylulose 5-phosphate(2-) ⇌ Glyceraldehyde 3-phosphate + Sedoheptulose 7-phosphate  (cytosol)
   Genes: 1154795.3.69_43.peg or 1154795.3.70_44.peg or 1154795.3.859_42.peg

9. ATPSedoheptulose 7-phosphate 1-phosphotransferase, EC 2.7.1.11
   ATP + Sedoheptulose 7-phosphate → ADP + H+ + Sedoheptulose 1,7-bisphosphate  (cytosol)
   Genes: SAG0037_RS115125 or SAG0037_RS116635

10. 2-Deoxy-D-Ribose 1-Phosphate 1, 5-Phosphomutase Ec:5.4.2.7
   2-Deoxy-D-ribose 1-phosphate ⇌ 2-deoxy-D-ribose 5-phosphate(2-)  (cytosol)
   Genes: SAG0037_RS111445

11. ATP:Sedoheptulose 1-Phosphotransferase, EC 2.7.1.3
   Sedoheptulose + ATP ⇌ Sedoheptulose 1-phosphate + ADP + H+  (cytosol)
   Genes: SAG0037_RS115080

12. Phosphopentomutase, EC 5.4.2.-, 5.4.2.2, 5.4.2.7
   alpha-D-Ribose 1-phosphate ⇌ alpha-D-Ribose 5-phosphate  (cytosol)
   Genes: SAG0037_RS111445

13. Phosphoribosylpyrophosphate Synthetase, EC 2.7.6.1
   ATP + alpha-D-Ribose 5-phosphate ⇌ AMP + H+ + 5-Phospho-alpha-D-ribose 1-diphosphate  (cytosol)
   Genes: SAG0037_RS119745 or SAG0037_RS113930

14. Ribose-5-Phosphate Isomerase, EC 5.3.1.6
   alpha-D-Ribose 5-phosphate ⇌ D-ribulose 5-phosphate(2-)  (cytosol)
   Genes: 1154795.3.19_39.peg

15. Ribulose 5-Phosphate 3-Epimerase, EC 5.1.3.1
   D-ribulose 5-phosphate(2-) ⇌ D-xylulose 5-phosphate(2-)  (cytosol)
   Genes: (SAG0037_RS120360 or rpe) or (SAG0037_RS119050 or WP_000139165.1)

16. D-Xylulose 5-phosphate D-glyceraldehyde-3-phosphate-lyase, EC 4.1.2.22
   phosphate + D-xylulose 5-phosphate(2-) → Acetyl phosphate + Glyceraldehyde 3-phosphate + H2O  (cytosol)
   Genes: SAG0037_RS120260 or WP_001288399.1

17. Ribokinase, EC 2.7.1.15
   ATP + D-ribose → ADP + H+ + alpha-D-Ribose 5-phosphate  (cytosol)
   Genes: WP_000065863.1 or SAG0037_RS111770

18. D-Ribulokinase, EC 2.7.1.47
   ATP + D-ribulose → ADP + H+ + D-ribulose 5-phosphate(2-)  (cytosol)
   Genes: WP_000280417.1 or SAG0037_RS115480

19. Xylulokinase, EC 2.7.1.17
   ATP + D-xylulose → ADP + H+ + D-xylulose 5-phosphate(2-)  (cytosol)
   Genes: SAG0037_RS116750